One subsystem of Helicobacter_pylori_26695_SEED_model (yw595/SEED), a genome-scale metabolic model of Helicobacter pylori 26695: 7 reactions and 5 genes.
The model file names no subsystems; reactions are grouped by the subsystem or pathway that their identifiers have in BiGG, VMH, KEGG or MetaCyc, so a group may be only a fragment of its pathway.

reaction | equation | compartment | EC | gene rule | PMID
ATP:nicotinamide-nucleotide adenylyltransferase | ATP + Nicotinamide ribonucleotide <=> NAD + PPi | cytosol | 2.7.7.18 | peg.1325 | -
L-aspartate:NAD+ oxidoreductase (deaminating) | NAD + L-Aspartate => NADH + 2 H+ + Iminoaspartate | cytosol | 1.4.1.21 | unknown gene | -
quinolinate synthase | Glycerone-phosphate + Iminoaspartate => 2 H2O + Phosphate + H+ + Quinolinate | cytosol | 2.5.1.72 | peg.1344 | -
Nicotinate-nucleotide:pyrophosphate phosphoribosyltransferase | 2 H+ + PRPP + Quinolinate => CO2 + PPi + Nicotinate ribonucleotide | cytosol | 2.4.2.19 | peg.1343 | -
ATP:nicotinamide-nucleotide adenylyltransferase | ATP + Nicotinate ribonucleotide <=> PPi + Deamido-NAD | cytosol | 2.7.7.18 | peg.1325 | -
Deamino-NAD+:ammonia ligase (AMP-forming) | ATP + NH3 + Deamido-NAD => NAD + PPi + AMP | cytosol | 6.3.1.5, 6.3.5.1 | peg.325 | -
ATP:NAD+ 2'-phosphotransferase | ATP + NAD <=> NADP + ADP | cytosol | 2.7.1.23 | peg.1381 | -

Genes: peg.1325, peg.1343, peg.1381, peg.1344, peg.325

Subsystem: Nicotinate and nicotinamide metabolism